Cardiolipin Biosynthesis CL(i-14:0/a-13:0/a-15:0/a-17:0) (SMP0060869, PW061819)

Organism: Homo sapiens
Category: Disease

Description
Cardiolipin (CL) is an important component of the inner mitochondrial membrane where it constitutes about 20% of the total lipid composition. It is essential for the optimal function of numerous enzymes that are involved in mitochondrial energy metabolism. (Wikipedia) Cardiolipin biosynthesis occurs mainly in the mitochondria, but there also exists an alternative synthesis route for CDP-diacylglycerol that takes place in the endoplasmic reticulum. This second route may supplement this pathway. All membrane-localized enzymes are coloured dark green in the image. First, dihydroxyacetone phosphate (or glycerone phosphate) from glycolysis is used by the cytosolic enzyme glycerol-3-phosphate dehydrogenase [NAD(+)] to synthesize sn-glycerol 3-phosphate. Second, the mitochondrial outer membrane enzyme glycerol-3-phosphate acyltransferase esterifies an acyl-group to the sn-1 position of sn-glycerol 3-phosphate to form 1-acyl-sn-glycerol 3-phosphate (lysophosphatidic acid or LPA). Third, the enzyme 1-acyl-sn-glycerol-3-phosphate acyltransferase converts LPA into phosphatidic acid (PA or 1,2-diacyl-sn-glycerol 3-phosphate) by esterifying an acyl-group to the sn-2 position of the glycerol backbone. PA is then transferred to the inner mitochondrial membrane to continue cardiolipin synthesis. Fourth, magnesium-dependent phosphatidate cytidylyltransferase catalyzes the conversion of PA into CDP-diacylglycerol. Fifth, CDP-diacylglycerol--glycerol-3-phosphate 3-phosphatidyltransferase synthesizes phosphatidylglycerophosphate (PGP). Sixth, phosphatidylglycerophosphatase and protein-tyrosine phosphatase dephosphorylates PGP to form phosphatidylglycerol (PG). Last, cardiolipin synthase catalyzes the synthesis of cardiolipin by transferring a phosphatidyl group from a second CDP-diacylglycerol to PG. It requires a divalent metal cation cofactor. Newly synthesized cardiolipins undergo remodeling, a process carried out by the enzyme tafazzin. A mutated tafazzin gene disrupts this post-synthetic remodeling and causes Barth syndrome (BTHS), an X-linked human disease (PMID: 16973164). BTHS patients seem to lack acyl specificity and consequently, many potential cardiolipin species can exist (PMID: 16226238).

Steps
1. NADH + Dihydroxyacetone phosphate + Hydrogen Ion => NAD + Glycerol 3-phosphate; catalyst: Glycerol-3-phosphate dehydrogenase [NAD(+)], cytoplasmic (GPD1)
2. Isotetradecanoyl-CoA + Glycerol 3-phosphate => Coenzyme A + LPA(i-14:0/0:0); catalyst: Glycerol-3-phosphate acyltransferase 1, mitochondrial (GPAM)
3. LPA(i-14:0/0:0) + Anteisotridecanoyl-CoA => Coenzyme A + PA(i-14:0/a-13:0); catalyst: 1-acyl-sn-glycerol-3-phosphate acyltransferase epsilon (AGPAT5)
4. Cytidine triphosphate + PA(i-14:0/a-13:0) => CDP-DG(i-14:0/a-13:0) + Pyrophosphate; catalyst: Phosphatidate cytidylyltransferase 2 (CDS2); EC 2.7.7.41
5. CDP-DG(i-14:0/a-13:0) + Glycerol 3-phosphate => Cytidine monophosphate + PGP(i-14:0/a-13:0); catalyst: CDP-diacylglycerol--glycerol-3-phosphate 3-phosphatidyltransferase, mitochondrial (PGS1); EC 2.7.8.5
6. Water + PGP(i-14:0/a-13:0) => PG(i-14:0/a-13:0) + Phosphate; catalyst: Phosphatidylglycerophosphatase and protein-tyrosine phosphatase 1 (PTPMT1)
7. PG(i-14:0/a-13:0) + CDP-DG(a-15:0/a-17:0) => Cytidine monophosphate + CL(i-14:0/a-13:0/a-15:0/a-17:0); catalyst: Cardiolipin synthase (CRLS1)

Linked pathways
Glycolysis via Dihydroxyacetone phosphate

Proteins
Phosphatidate cytidylyltransferase 2 (CDS2, O95674); Cardiolipin synthase (CRLS1, Q9UJA2); CDP-diacylglycerol--glycerol-3-phosphate 3-phosphatidyltransferase, mitochondrial (PGS1, Q32NB8); Glycerol-3-phosphate acyltransferase 1, mitochondrial (GPAM, Q9HCL2); Glycerol-3-phosphate dehydrogenase [NAD(+)], cytoplasmic (GPD1, P21695); Phosphatidylglycerophosphatase and protein-tyrosine phosphatase 1 (PTPMT1, Q8WUK0); 1-acyl-sn-glycerol-3-phosphate acyltransferase epsilon (AGPAT5, Q9NUQ2)

Metabolites
Anteisotridecanoyl-CoA; CDP-DG(a-15:0/a-17:0); CDP-DG(i-14:0/a-13:0); CL(i-14:0/a-13:0/a-15:0/a-17:0); Coenzyme A; Cytidine monophosphate; Cytidine triphosphate; Dihydroxyacetone phosphate; Glycerol 3-phosphate; Hydrogen Ion; Isotetradecanoyl-CoA; LPA(i-14:0/0:0); NAD; NADH; PA(i-14:0/a-13:0); PG(i-14:0/a-13:0); PGP(i-14:0/a-13:0); Phosphate; Pyrophosphate; Water

References
PMID 16678169, PMID 21173190, PMID 22409430, PMID 18238778, PMID 16460752, PMID 24549054, PMID 7772607, PMID 14702039, PMID 17974005